De Novo Triacylglycerol Biosynthesis TG(18:2(9Z,12Z)/20:1(11Z)/22:0) (SMP0066728, PW067738)

Organism: Mus musculus
Category: Metabolite Pathway / Metabolic

Summary
A triglyceride (TG, triacylglycerol, TAG, or triacylglyceride) is an ester derived from glycerol and three fatty acids. Triglycerides are the main constituents of body fat in humans and other animals, as well as vegetable fat. They are also present in the blood to enable the bidirectional transference of adipose fat and blood glucose from the liver, and are a major component of human skin oils (Wikipedia). De novo biosynthesis of triglycerides is also known as the phosphatidic acid pathway, and it is mainly associated with the liver and adipose tissue. All membrane-localized enzymes are coloured dark green in the image. First, dihydroxyacetone phosphate (or glycerone phosphate) from glycolysis is used by the cytosolic enzyme glycerol-3-phosphate dehydrogenase [NAD(+)] to synthesize sn-glycerol 3-phosphate. Second, the mitochondrial outer membrane enzyme glycerol-3-phosphate acyltransferase esterifies an acyl-group to the sn-1 position of sn-glycerol 3-phosphate to form 1-acyl-sn-glycerol 3-phosphate (lysophosphatidic acid or LPA). The next three steps are localized to the endoplasmic reticulum membrane. The enzyme 1-acyl-sn-glycerol-3-phosphate acyltransferase converts LPA into phosphatidic acid (1,2-diacyl-sn-glycerol 3-phosphate) by esterifying an acyl-group to the sn-2 position of the glycerol backbone. Next, magnesium-dependent phosphatidate phosphatase catalyzes the conversion of phosphatidic acid into diacylglycerol. Last, the enzyme diacylglycerol O-acyltransferase synthesizes triacylglycerol from diacylglycerol and a fatty acyl-CoA.

Steps
1. NADH + Dihydroxyacetone phosphate + Hydrogen Ion => NAD + Glycerol 3-phosphate; catalyst: Glycerol-3-phosphate dehydrogenase [NAD(+)], cytoplasmic (Gpd1)
2. Linoleoyl-CoA + Glycerol 3-phosphate => Coenzyme A + LPA(18:2(9Z,12Z)/0:0); catalyst: Glycerol-3-phosphate acyltransferase 1, mitochondrial (Gpam)
3. Transport: LPA(18:2(9Z,12Z)/0:0) [Mitochondrial Outer Membrane] => LPA(18:2(9Z,12Z)/0:0) [Endoplasmic Reticulum Membrane]
4. Gondoyl-CoA + LPA(18:2(9Z,12Z)/0:0) => Coenzyme A + PA(18:2(9Z,12Z)/20:1(11Z)); catalyst: 1-acyl-sn-glycerol-3-phosphate acyltransferase beta (Agpat2)
5. Water + PA(18:2(9Z,12Z)/20:1(11Z)) => DG(18:2(9Z,12Z)/20:1(11Z)/0:0) + Phosphate; catalyst: Phosphatidate phosphatase LPIN1 (Lpin1)
6. Docosanoyl-CoA + DG(18:2(9Z,12Z)/20:1(11Z)/0:0) => Coenzyme A + TG(18:2(9Z,12Z)/20:1(11Z)/22:0); catalyst: Diacylglycerol O-acyltransferase 1 (Dgat1)

Linked pathways
Glycolysis via Dihydroxyacetone phosphate

Proteins
Diacylglycerol O-acyltransferase 1 (Dgat1, Q9Z2A7); Glycerol-3-phosphate acyltransferase 1, mitochondrial (Gpam, Q61586); Phosphatidate phosphatase LPIN1 (Lpin1, Q91ZP3); 1-acyl-sn-glycerol-3-phosphate acyltransferase beta (Agpat2, Q8K3K7); Glycerol-3-phosphate dehydrogenase [NAD(+)], cytoplasmic (Gpd1, P13707)

Metabolites
Coenzyme A; DG(18:2(9Z,12Z)/20:1(11Z)/0:0); Dihydroxyacetone phosphate; Docosanoyl-CoA; Glycerol 3-phosphate; Gondoyl-CoA; Hydrogen Ion; LPA(18:2(9Z,12Z)/0:0); Linoleoyl-CoA; NAD; NADH; PA(18:2(9Z,12Z)/20:1(11Z)); Phosphate; TG(18:2(9Z,12Z)/20:1(11Z)/22:0); Water

References
PMID 8944226, PMID 3027100, PMID 3755721, PMID 3015943, PMID 11792863, PMID 11138012, PMID 16141072